A KEGG organism pathway
Organism: Staphylococcus aureus subsp. aureus CN1 (CA-MRSA) (Prokaryotes > Bacteria > Bacilli > Staphylococcus)
Projected from a reference pathway through KEGG orthologs, so not all of it need apply to this organism.

## Reaction sequence 1 (genes listed for only part of it)
1) D-Galactose <=> alpha-D-Galactose (R10619, EC 5.1.3.3). Catalysed by aldose 1-epimerase: SAKOR_02309.
2) alpha-D-Galactose => alpha-D-Galactose 1-phosphate. Reaction R01092. No gene is listed for this step.
3) alpha-D-Galactose 1-phosphate + UDP-glucose <=> UDP-alpha-D-galactose + D-Glucose 1-phosphate. Reaction R00955. No gene is listed for this step.
4) UDP-alpha-D-galactose <=> UDP-glucose. UDP-glucose <=> UDP-alpha-D-galactose (R00291, EC 5.1.3.2). Catalysed by UDP-glucose 4-epimerase: SAKOR_00104.

## Further reactions
* D-Tagatose 6-phosphate <=> D-Tagatose 1,6-bisphosphate. D-Tagatose 6-phosphate + ATP <=> D-Tagatose 1,6-bisphosphate + ADP (R03236, EC 2.7.1.11, 2.7.1.144). Catalysed by 6-phosphofructokinase 1: SAKOR_01639; tagatose 6-phosphate kinase: SAKOR_02161.
* D-Tagatose 1,6-bisphosphate <=> Glycerone phosphate + D-Glyceraldehyde 3-phosphate (R01069, EC 4.1.2.40). Catalysed by tagatose 1,6-diphosphate aldolase: SAKOR_02160.
* D-Tagatose 6-phosphate <=> D-Tagatose 1,6-bisphosphate. CTP + D-Tagatose 6-phosphate <=> CDP + D-Tagatose 1,6-bisphosphate (R03237, EC 2.7.1.11). Catalysed by 6-phosphofructokinase 1: SAKOR_01639.
* D-Tagatose 6-phosphate <=> D-Tagatose 1,6-bisphosphate. UTP + D-Tagatose 6-phosphate <=> UDP + D-Tagatose 1,6-bisphosphate (R03238, EC 2.7.1.11). Catalysed by 6-phosphofructokinase 1: SAKOR_01639.
* D-Tagatose 6-phosphate <=> D-Tagatose 1,6-bisphosphate. ITP + D-Tagatose 6-phosphate <=> IDP + D-Tagatose 1,6-bisphosphate (R03239, EC 2.7.1.11). Catalysed by 6-phosphofructokinase 1: SAKOR_01639.
* Galactitol => Galactitol 1-phosphate. Galactitol + Protein N(pi)-phospho-L-histidine <=> Galactitol 1-phosphate + Protein histidine (R05570, EC 2.7.1.200). Catalysed by galactitol PTS system EIIA component: SAKOR_00221; galactitol PTS system EIIB component: SAKOR_00222; galactitol PTS system EIIC component: SAKOR_00224.
* alpha-D-Glucose <=> alpha-D-Glucose 6-phosphate. ATP + alpha-D-Glucose <=> ADP + alpha-D-Glucose 6-phosphate (R01786, EC 2.7.1.2). Catalysed by glucokinase: SAKOR_01494.
* Lactose => Lactose 6'-phosphate. Protein N(pi)-phospho-L-histidine + Lactose <=> Protein histidine + Lactose 6'-phosphate (R04393, EC 2.7.1.207). Catalysed by lactose PTS system EIIA component: SAKOR_02159; lactose PTS system EIICB component: SAKOR_02158.
* Lactose 6'-phosphate => D-Galactose 6-phosphate. Lactose 6'-phosphate + H2O <=> beta-D-Glucose + D-Galactose 6-phosphate (R03256, EC 3.2.1.85). Catalysed by 6-phospho-beta-galactosidase: SAKOR_02157.
* D-Galactose 6-phosphate <=> D-Tagatose 6-phosphate (R03240, EC 5.3.1.26). Catalysed by galactose-6-phosphate isomerase: SAKOR_02162, SAKOR_02163.
* Sucrose => D-Glucose + D-Fructose. Sucrose + H2O <=> D-Fructose + D-Glucose (R00801, EC 3.2.1.20, 3.2.1.26). Catalysed by alpha-glucosidase: SAKOR_01452; beta-fructofuranosidase: SAKOR_02005.
* Raffinose => Melibiose. Raffinose + H2O <=> Melibiose + D-Fructose (R02410, EC 3.2.1.26). Catalysed by beta-fructofuranosidase: SAKOR_02005.
* Stachyose => D-Gal alpha 1->6D-Gal alpha 1->6D-Glucose. Stachyose + H2O <=> D-Gal alpha 1->6D-Gal alpha 1->6D-Glucose + D-Fructose (R03635, EC 3.2.1.26). Catalysed by beta-fructofuranosidase: SAKOR_02005.
* D-Glucose 1-phosphate <=> UDP-glucose. UTP + D-Glucose 1-phosphate <=> Diphosphate + UDP-glucose (R00289, EC 2.7.7.9). Catalysed by UTP--glucose-1-phosphate uridylyltransferase: SAKOR_02487.
* D-Glucose 1-phosphate <=> alpha-D-Glucose 6-phosphate (R00959, EC 5.4.2.2). Catalysed by phosphoglucomutase: SAKOR_02479.

## Compounds on the reference map, across all species
UDP-glucose; D-Glucose; UDP-alpha-D-galactose; D-Fructose 6-phosphate; Sucrose; D-Fructose; D-Glucose 1-phosphate; Glycerone phosphate; Glycerol; D-Glyceraldehyde 3-phosphate; D-Galactose; myo-Inositol; D-Mannose; Lactose; alpha-D-Glucose; alpha-D-Galactose 1-phosphate; Raffinose; D-Glyceraldehyde; alpha-D-Glucose 6-phosphate; D-Sorbitol; D-Tagatose; D-Galactonate; alpha-D-Galactose; D-Tagatose 6-phosphate; D-Galactose 6-phosphate; N-Acetyl-D-galactosamine; 2-Dehydro-3-deoxy-D-galactonate; alpha-D-Galactosyl-(1->3)-1D-myo-inositol; 2-Dehydro-3-deoxy-6-phospho-D-galactonate; Stachyose; Galactitol; D-Galactosamine; D-Galactono-1,5-lactone; D-Galactono-1,4-lactone; UDP-alpha-D-galactofuranose; D-Tagatose 1,6-bisphosphate; Lactose 6'-phosphate; Melibiitol; Epimelibiose; 3-beta-D-Galactosyl-sn-glycerol; Melibiose; D-Gal alpha 1->6D-Gal alpha 1->6D-Glucose; Galactan; Galactitol 1-phosphate; N-Acetyl-D-galactosamine 6-phosphate; D-Galactosamine 6-phosphate

This pathway is Galactose metabolism - Staphylococcus aureus subsp. aureus CN1 (CA-MRSA).
KEGG pathway saun00052
Class: Metabolism > Carbohydrate metabolism

## Related pathways
* Glycolysis / Gluconeogenesis; Pentose phosphate pathway; Pentose and glucuronate interconversions; Fructose and mannose metabolism; Amino sugar and nucleotide sugar metabolism
